One subsystem of PneurophiliaMK1 (maureencarey/paradigm), a genome-scale metabolic model of an organism or community that the file does not name: 3 reactions and 1 gene.
The model file names no subsystems; reactions are grouped by the subsystem or pathway that their identifiers have in BiGG, VMH, KEGG or MetaCyc, so a group may be only a fragment of its pathway.

reaction | equation | compartment | EC | gene rule | PMID
ATP synthase (10 protons for three ATP) | 3 ADP [cytoplasm] + 10 H+ [extracellular] + 3 Phosphate [cytoplasm] => 3 ATP [cytoplasm] + 3 H2O [cytoplasm] + 7 H+ [cytoplasm] | several | - | M153_30000001842-t31_1-p1 | -
NADH dehydrogenase | 3 H+ [cytoplasm] + NADH [cytoplasm] + Ubiquinone [cytoplasm] => 2 H+ [extracellular] + NAD+ [cytoplasm] + Ubiquinol [cytoplasm] | several | - | - | -
Quinon:iron(III) oxidoreductase | 2 Iron (Fe3+) [extracellular] + Ubiquinol [cytoplasm] => 2 Fe2+ [extracellular] + 2 H+ [extracellular] + Ubiquinone [cytoplasm] | several | - | - | -

Subsystem: Energy Metabolism